Sulfur metabolism in an organism or community that the file does not name
Subsystem of SRR9274951.asm1 (Gibbons-Lab/2021_microbiome_course_data), a genome-scale metabolic model of an organism or community that the file does not name. It holds 3 reactions.
The model file names no subsystems; reactions are grouped by the subsystem or pathway that their identifiers have in BiGG, VMH, KEGG or MetaCyc, so a group may be only a fragment of its pathway.

1. FMNH2 dependent monooxygenase
   Reduced FMN + O2 + Taurine → Aminoacetaldehyde + FMN C17H19N4O9P + H2O + H+ + Sulfite  (cytosol)

2. Metanesulfonate reductase  NADPH2, EC 1.8.2.2
   Methanethiol + 3 H2O + 3 NADP+ ⇌ 4 H+ + Methanesulfonate + 3 NADPH  (cytosol)

3. PAPSSH, EC 3.6.2.2
   2 H+ + Adenosine 3',5'-bisphosphate + Sulfate ⇌ H2O + 3'-Phosphoadenylyl sulfate  (cytosol)